370_genome (pavan-kumar-s/community_modelling): glucosinolate biosynthesis from trihomomethionine
Organism: an organism or community that the file does not name
7 reactions and 5 genes.

1. L-Cysteine hydrogen-sulfide-lyase (deaminating; pyruvate-forming), EC 4.4.1.13, 4.4.1.6, 4.4.1.8
   H2O + L-Cysteine => Pyruvate + H+ + NH3 + H2S  (cytosol)
   Genes: NODE_1_139128_140270 or NODE_1_439669_440952 or NODE_2_220860_222071 or NODE_2_552949_554193 or NODE_2_63834_62668

2. L-Cystine L-Cysteine-lyase (deaminating), EC 4.4.1.13, 4.4.1.6, 4.4.1.8
   H2O + L-Cystine <=> Pyruvate + NH3 + Thiocysteine  (cytosol)
   Genes: NODE_1_139128_140270 or NODE_1_439669_440952 or NODE_2_220860_222071 or NODE_2_552949_554193 or NODE_2_63834_62668

3. Cystathionine L-homocysteine-lyase (deaminating), EC 4.4.1.13, 4.4.1.6, 4.4.1.8
   H2O + Cystathionine => Pyruvate + NH3 + Homocysteine  (cytosol)
   Genes: NODE_1_139128_140270 or NODE_1_439669_440952 or NODE_2_220860_222071 or NODE_2_552949_554193 or NODE_2_63834_62668

4. Selenocystathionine L-homocysteine-lyase (deaminating), EC 4.4.1.13, 4.4.1.6, 4.4.1.8
   H2O + Selenocystathionine => Pyruvate + NH3 + Selenohomocysteine  (cytosol)
   Genes: NODE_1_139128_140270 or NODE_1_439669_440952 or NODE_2_220860_222071 or NODE_2_552949_554193 or NODE_2_63834_62668

5. S-Alkyl-L-cysteine alkylthiol-lyase (deaminating), EC 4.4.1.13, 4.4.1.6, 4.4.1.8
   H+ + H2O + S-Alkyl-L-cysteine => Pyruvate + NH3 + Alkyl thiol  (cytosol)
   Genes: NODE_1_139128_140270 or NODE_1_439669_440952 or NODE_2_220860_222071 or NODE_2_552949_554193 or NODE_2_63834_62668

6. RS-CH2-CH(NH3+)COO- thiol-lyase (deaminating), EC 4.4.1.13, 4.4.1.6, 4.4.1.8
   H+ + H2O + S-Aryl-L-cysteine => Pyruvate + NH3 + RSH  (cytosol)
   Genes: NODE_1_139128_140270 or NODE_1_439669_440952 or NODE_2_220860_222071 or NODE_2_552949_554193 or NODE_2_63834_62668

7. L-cystathionine L-homocysteine-lyase (deaminating; pyruvate-forming), EC 4.4.1.13, 4.4.1.6, 4.4.1.8
   H2O + (2R)-2-azaniumyl-4-{[(2R)-2-azaniumyl-2-carboxylatoethyl]sulfanyl}butanoate => Pyruvate + NH3 + Homocysteine  (cytosol)
   Genes: NODE_1_139128_140270 or NODE_1_439669_440952 or NODE_2_220860_222071 or NODE_2_552949_554193 or NODE_2_63834_62668

Genes: NODE_1_139128_140270, NODE_1_439669_440952, NODE_2_220860_222071, NODE_2_552949_554193, NODE_2_63834_62668